One subsystem of Path2Models BMID000000142844, a genome-scale metabolic model of Escherichia coli Xuzhou21: 85 reactions and 63 genes.
The model assigns no subsystems; reactions are grouped by the KEGG pathway of their KEGG reaction, so a group may be only a fragment of its pathway. Arrows are two-way because the pipeline did not curate directions.

1. ATP:UMP phosphotransferase, EC 2.7.4.14, 2.7.4.22, 2.7.4.25, 2.7.4.4
   UDP + ADP <=> ATP + UMP(2-)  (intracellular)
   Genes: CDCO157_0171 or CDCO157_0969

2. UMP:diphosphate phospho-alpha-D-ribosyltransferase, EC 2.4.2.9
   uracil + 5-phosphoribosyl diphosphate <=> diphosphate(3-) + UMP(2-)  (intracellular)
   Genes: CDCO157_3126

3. Orotidine-5'-phosphate:diphosphate phospho-alpha-D-ribosyl-transferase, EC 2.4.2.10
   orotate + 5-phosphoribosyl diphosphate <=> diphosphate(3-) + orotidine 5'-phosphate(3-)  (intracellular)
   Genes: CDCO157_4254

4. orotidine-5'-phosphate carboxy-lyase (UMP-forming), EC 4.1.1.23
   H(+) + orotidine 5'-phosphate(3-) <=> CO(2) + UMP(2-)  (intracellular)
   Genes: CDCO157_1773

5. ATP:uridine 5'-phosphotransferase, EC 2.7.1.48
   H(+) + ADP + UMP(2-) <=> uridine + ATP  (intracellular)
   Genes: CDCO157_2653

6. UTP:uridine 5'-phosphotransferase, EC 2.7.1.48
   2 H(+) + UDP + UMP(2-) <=> UTP (3-) + uridine  (intracellular)
   Genes: CDCO157_2653

7. GTP:uridine 5'-phosphotransferase, EC 2.7.1.48
   H(+) + uridine + GTP <=> H(+) + GDP(2-) + UMP(2-)  (intracellular)
   Genes: CDCO157_2653

8. GTP:cytidine 5'-phosphotransferase, EC 2.7.1.-, 2.7.1.48
   H(+) + cytidine + GTP <=> H(+) + GDP(2-) + CMP  (intracellular)
   Genes: CDCO157_2653

9. ITP:uridine 5'-phosphotransferase, EC 2.7.1.48
   2 H(+) + UMP(2-) + IDP <=> uridine + ITP(3-)  (intracellular)
   Genes: CDCO157_2653

10. ITP:cytidine 5'-phosphotransferase, EC 2.7.1.48
   2 H(+) + CMP + IDP <=> cytidine + ITP(3-)  (intracellular)
   Genes: CDCO157_2653

11. ATP:cytidine 5'-phosphotransferase, EC 2.7.1.-, 2.7.1.48, 2.7.1.76
   H(+) + CMP + ADP <=> ATP + cytidine  (intracellular)
   Genes: CDCO157_2653

12. UTP:cytidine 5'-phosphotransferase, EC 2.7.1.48
   2 H(+) + UDP + CMP <=> UTP (3-) + cytidine  (intracellular)
   Genes: CDCO157_2653

13. dATP:cytidine 5'-phosphotransferase, EC 2.7.1.48
   H(+) + CMP + dADP <=> dATP + cytidine  (intracellular)
   Genes: CDCO157_2653

14. dGTP:cytidine 5'-phosphotransferase, EC 2.7.1.48
   2 H(+) + CMP + dGDP <=> cytidine + dGTP(3-)  (intracellular)
   Genes: CDCO157_2653

15. dTTP:cytidine 5'-phosphotransferase, EC 2.7.1.48
   2 H(+) + dTDP + CMP <=> cytidine + dTTP(3-)  (intracellular)
   Genes: CDCO157_2653

16. dCTP:cytidine 5'-phosphotransferase, EC 2.7.1.48
   2 H(+) + CMP + dCDP <=> cytidine + dCTP(3-)  (intracellular)
   Genes: CDCO157_2653

17. dUTP:cytidine 5'-phosphotransferase, EC 2.7.1.48
   2 H(+) + CMP + dUDP <=> cytidine + dUTP(3-)  (intracellular)
   Genes: CDCO157_2653

18. Cytidine-5'-monophosphate phosphohydrolase, EC 3.1.3.1, 3.1.3.2, 3.1.3.5
   H2O + CMP <=> cytidine + phosphate  (intracellular)
   Genes: CDCO157_0521 or CDCO157_2939 or CDCO157_3358 or CDCO157_5018

19. Cytidine aminohydrolase, EC 3.5.4.5
   H(+) + H2O + cytidine <=> NH4(+) + uridine  (intracellular)
   Genes: CDCO157_2798

20. CTP aminohydrolase, EC 3.5.4.13
   H(+) + H2O + CTP(3-) <=> UTP (3-) + NH4(+)  (intracellular)
   Genes: CDCO157_2652

21. UTP:ammonia ligase (ADP-forming), EC 6.3.4.2
   2 H(+) + CTP(3-) + ADP + phosphate <=> UTP (3-) + NH4(+) + ATP  (intracellular)
   Genes: CDCO157_3395

22. Cytosine aminohydrolase, EC 3.5.4.1
   H(+) + H2O + cytosine <=> NH4(+) + uracil  (intracellular)
   Genes: CDCO157_0378

23. dCTP aminohydrolase, EC 3.5.4.13, 3.5.4.14
   H(+) + H2O + dCTP(3-) <=> NH4(+) + dUTP(3-)  (intracellular)
   Genes: CDCO157_2652

24. dUTP:uridine 5'-phosphotransferase, EC 2.7.1.48
   2 H(+) + dUDP + UMP(2-) <=> uridine + dUTP(3-)  (intracellular)
   Genes: CDCO157_2653

25. 2'-Deoxyuridine 5'-triphosphate:oxydized-thioredoxin 2'-oxidoreductase, EC 1.17.4.2
   thioredoxin disulfide + H2O + dUTP(3-) <=> UTP (3-) + thioredoxin  (intracellular)
   Genes: CDCO157_4901

26. 2'-Deoxyuridine 5'-diphosphate:oxidized-thioredoxin 2'-oxidoreductase, EC 1.17.4.1
   thioredoxin + UDP <=> thioredoxin disulfide + H2O + dUDP  (intracellular)
   Genes: CDCO157_2881 or CDCO157_2882 or CDCO157_3299 or CDCO157_3300

27. ATP:dUDP phosphotransferase, EC 2.7.4.6
   H(+) + ATP + dUDP <=> dUTP(3-) + ADP  (intracellular)
   Genes: CDCO157_3147

28. dUTP nucleotidohydrolase, EC 3.6.1.19, 3.6.1.23
   H2O + dUTP(3-) <=> H(+) + diphosphate(3-) + dUMP  (intracellular)
   Genes: CDCO157_4252 or CDCO157_3581

29. ATP:dUMP phosphotransferase, EC 2.7.4.14, 2.7.4.22, 2.7.4.25, 2.7.4.4, 2.7.4.9, 2.7.4.-
   dUDP + ADP <=> dUMP + ATP  (intracellular)
   Genes: CDCO157_1411

30. ATP:deoxyuridine 5'-phosphotransferase, EC 2.7.1.21, 2.7.1.76
   H(+) + dUMP + ADP <=> ATP + 2'-deoxyuridine  (intracellular)
   Genes: CDCO157_1669

31. Deoxycytidine aminohydrolase, EC 3.5.4.14, 3.5.4.5
   H(+) + H2O + 2'-deoxycytidine <=> NH4(+) + 2'-deoxyuridine  (intracellular)
   Genes: CDCO157_2798

32. deoxyuridine:orthophosphate 2-deoxy-D-ribosyltransferase, EC 2.4.2.1, 2.4.2.2, 2.4.2.23, 2.4.2.4
   2'-deoxyuridine + phosphate <=> uracil + 2-deoxy-alpha-D-ribose 1-phosphate(2-)  (intracellular)
   Genes: CDCO157_5027 or CDCO157_5025

33. thymidine:phosphate deoxy-alpha-D-ribosyltransferase, EC 2.4.2.2, 2.4.2.4
   thymidine + phosphate <=> thymine + 2-deoxy-alpha-D-ribose 1-phosphate(2-)  (intracellular)
   Genes: CDCO157_5025

34. 5-Methylcytosine aminohydrolase, EC 3.5.4.1
   H(+) + H2O + 5-methylcytosine <=> NH4(+) + thymine  (intracellular)
   Genes: CDCO157_0378

35. R09983, EC 3.5.1.-
   H(+) + H2O + (Z)-3-aminoacrylate <=> NH4(+) + 3-oxopropanoate  (intracellular)
   Genes: CDCO157_1200

36. 3-hydroxypropionate:NADP+ oxidoreductase, EC 1.1.1.-, 1.1.1.298
   H(+) + 3-oxopropanoate + NADPH <=> NADP(+) + 3-hydroxypropanoate  (intracellular)
   Genes: CDCO157_1989 or CDCO157_1199

37. NADPH:oxidized-thioredoxin oxidoreductase, EC 1.6.4.5, 1.8.1.9
   H(+) + thioredoxin disulfide + NADPH <=> thioredoxin + NADP(+)  (intracellular)
   Genes: CDCO157_0949

38. 2'-Deoxyuridine 5'-triphosphate:oxydized-thioredoxin 2'-oxidoreductase, EC 1.17.4.2
   thioredoxin + CTP(3-) <=> thioredoxin disulfide + H2O + dCTP(3-)  (intracellular)
   Genes: CDCO157_4901

39. dCTP:uridine 5'-phosphotransferase, EC 2.7.1.48
   2 H(+) + dCDP + UMP(2-) <=> uridine + dCTP(3-)  (intracellular)
   Genes: CDCO157_2653

40. ATP:dCDP phosphotransferase, EC 2.7.4.6
   H(+) + ATP + dCDP <=> dCTP(3-) + ADP  (intracellular)
   Genes: CDCO157_3147

41. Deoxycytidine triphosphate:DNA deoxynucleotidyltransferase (DNA-directed), EC 2.7.7.7
   diphosphate(3-) + DNA <=> dCTP(3-) + DNA  (intracellular)
   Genes: CDCO157_0184 or CDCO157_0210 or CDCO157_0511 or CDCO157_0665 or CDCO157_1412 or CDCO157_2387 or CDCO157_4372 or CDCO157_4525 or CDCO157_4920 or CDCO157_5016

42. deoxythymidine triphosphate:DNA deoxynucleotidyltransferase (DNA-directed), EC 2.7.7.7
   diphosphate(3-) + DNA <=> dTTP(3-) + DNA  (intracellular)
   Genes: CDCO157_0184 or CDCO157_0210 or CDCO157_0511 or CDCO157_0665 or CDCO157_1412 or CDCO157_2387 or CDCO157_4372 or CDCO157_4525 or CDCO157_4920 or CDCO157_5016

43. dTTP:uridine 5'-phosphotransferase, EC 2.7.1.48
   2 H(+) + dTDP + UMP(2-) <=> uridine + dTTP(3-)  (intracellular)
   Genes: CDCO157_2653

44. ATP:dTDP phosphotransferase, EC 2.7.4.6
   H(+) + dTDP + ATP <=> dTTP(3-) + ADP  (intracellular)
   Genes: CDCO157_3147

45. dATP:uridine 5'-phosphotransferase, EC 2.7.1.48
   H(+) + dADP + UMP(2-) <=> dATP + uridine  (intracellular)
   Genes: CDCO157_2653

46. dGTP:uridine 5'-phosphotransferase, EC 2.7.1.48
   2 H(+) + dGDP + UMP(2-) <=> uridine + dGTP(3-)  (intracellular)
   Genes: CDCO157_2653

47. Uridine 5'-monophosphate phosphohydrolase, EC 3.1.3.1, 3.1.3.2, 3.1.3.25, 3.1.3.31, 3.1.3.5, 3.1.4.16
   H2O + UMP(2-) <=> uridine + phosphate  (intracellular)
   Genes: CDCO157_0521 or CDCO157_2939 or CDCO157_3358 or CDCO157_5018

48. Uridine:phosphate alpha-D-ribosyltransferase, EC 2.4.2.2, 2.4.2.3
   uridine + phosphate <=> uracil + alpha-D-ribose 1-phosphate(2-)  (intracellular)
   Genes: CDCO157_4499

49. Cytidine:orthophosphate alpha-D-ribosyltransferase, EC 2.4.2.2
   cytidine + phosphate <=> alpha-D-ribose 1-phosphate(2-) + cytosine  (intracellular)
   Genes: CDCO157_2817

50. Cytidine ribohydrolase, EC 3.2.2.1, 3.2.2.3, 3.2.2.8
   H2O + cytidine <=> beta-D-ribose + cytosine  (intracellular)
   Genes: CDCO157_2817

51. uracil,FMNH2:oxygen oxidoreductase (uracil hydroxylating, ring-opening), EC 1.14.99.46
   H(+) + (Z)-3-ureidoacrylate peracid + flavin mononucleotide <=> uracil + FMNH2 + dioxygen  (intracellular)
   Genes: CDCO157_1198 or CDCO157_1203

52. uracil hydro-lyase (adding D-ribose 5-phosphate;pseudouridine-5'-phosphate-forming), EC 3.2.-.-, 4.2.1.70
   H2O + pseudouridine 5'-phosphate(2-) <=> uracil + D-ribose 5-phosphate  (intracellular)
   Genes: CDCO157_2820

53. 2'-Deoxycytidine diphosphate:oxidized-thioredoxin 2'-oxidoreductase, EC 1.17.4.1
   thioredoxin + CDP <=> thioredoxin disulfide + H2O + dCDP  (intracellular)
   Genes: CDCO157_2881 or CDCO157_2882 or CDCO157_3299 or CDCO157_3300

54. ATP:dCMP phosphotransferase, EC 2.7.4.14, 2.7.4.25, 2.7.4.-
   dCDP + ADP <=> dCMP(2-) + ATP  (intracellular)
   Genes: CDCO157_0969

55. 2'-Deoxycytidine 5'-monophosphate phosphohydrolase, EC 3.1.3.-, 3.1.3.5
   H2O + dCMP(2-) <=> 2'-deoxycytidine + phosphate  (intracellular)
   Genes: CDCO157_0521 or CDCO157_2939 or CDCO157_3358 or CDCO157_5018

56. dCDP nucleotidohydrolase, EC 3.6.1.12, 3.6.1.15, 3.6.1.19, 3.6.1.6, 3.6.1.9
   H2O + dCDP <=> H(+) + dCMP(2-) + phosphate  (intracellular)
   Genes: CDCO157_0969

57. 5,10-Methylenetetrahydrofolate:dUMP C-methyltransferase, EC 2.1.1.45
   (6R)-5,10-methylenetetrahydrofolate + dUMP <=> dTMP + dihydrofolate(2-)  (intracellular)
   Genes: CDCO157_3439

58. ATP:dTMP phosphotransferase, EC 2.7.4.12, 2.7.4.9
   dTDP + ADP <=> dTMP + ATP  (intracellular)
   Genes: CDCO157_1411

59. Thymidylate 5'-phosphohydrolase, EC 3.1.3.35, 3.1.3.5
   H2O + dTMP <=> thymidine + phosphate  (intracellular)
   Genes: CDCO157_0521 or CDCO157_2939 or CDCO157_3358 or CDCO157_5018

60. ATP:thymidine 5'-phosphotransferase, EC 2.7.1.21
   H(+) + dTMP + ADP <=> ATP + thymidine  (intracellular)
   Genes: CDCO157_1669

61. UTP:RNA uridylyltransferase, EC 2.7.7.48, 2.7.7.52, 2.7.7.6
   diphosphate(3-) + A 3'-phosphopolynucleotide <=> UTP (3-) + A 3'-phosphopolynucleotide  (intracellular)
   Genes: CDCO157_3899 or CDCO157_4262 or CDCO157_4650 or CDCO157_4651

62. polyribonucleotide:phosphate uridylyltransferase, EC 2.7.7.8
   UDP + A 3'-phosphopolynucleotide <=> A 3'-phosphopolynucleotide + phosphate  (intracellular)
   Genes: CDCO157_3786

63. CTP:RNA cytidylyltransferase (DNA-directed), EC 2.7.7.48, 2.7.7.6
   A 3'-phosphopolynucleotide + CTP(3-) <=> diphosphate(3-) + A 3'-phosphopolynucleotide  (intracellular)
   Genes: CDCO157_3899 or CDCO157_4262 or CDCO157_4650 or CDCO157_4651

64. polyribonucleotide:phosphate cytidylyltransferase, EC 2.7.7.8
   CDP + A 3'-phosphopolynucleotide <=> A 3'-phosphopolynucleotide + phosphate  (intracellular)
   Genes: CDCO157_3786

65. Uridine triphosphate pyrophosphohydrolase, EC 3.1.3.31, 3.1.4.1, 3.6.1.19, 3.6.1.23, 3.6.1.8, 3.6.1.9
   H(+) + diphosphate(3-) + UMP(2-) <=> UTP (3-) + H2O  (intracellular)
   Genes: CDCO157_3396 or CDCO157_3581

66. ATP:UDP phosphotransferase, EC 2.7.4.6
   H(+) + UDP + ATP <=> UTP (3-) + ADP  (intracellular)
   Genes: CDCO157_3147

67. UTP:L-glutamine amido-ligase (ADP-forming), EC 6.3.4.2
   2 H(+) + CTP(3-) + ADP + L-glutamate + phosphate <=> UTP (3-) + H2O + ATP + L-glutamine zwitterion  (intracellular)
   Genes: CDCO157_3395

68. hydrogen-carbonate:L-glutamine amido-ligase (ADP-forming, carbamate-phosphorylating), EC 6.3.5.5
   H2O + 2 ATP + L-glutamine zwitterion + bicarbonate <=> 2 H(+) + carbamoyl phosphate(2-) + 2 ADP + L-glutamate + phosphate  (intracellular)
   Genes: CDCO157_0033 or CDCO157_0034

69. carbamoyl-phosphate:L-aspartate carbamoyltransferase, EC 2.1.3.2
   H(+) + N-carbamoyl-L-aspartate(2-) + phosphate <=> carbamoyl phosphate(2-) + L-aspartate(1-)  (intracellular)
   Genes: CDCO157_4907 or CDCO157_4908

70. CTP diphosphohydrolase (diphosphate-forming), EC 3.6.1.-, 3.6.1.19, 3.6.1.8
   H2O + CTP(3-) <=> H(+) + diphosphate(3-) + CMP  (intracellular)
   Genes: CDCO157_3396

71. UDP-glucose glucophosphohydrolase, EC 3.6.1.45, 3.6.1.8, 3.6.1.9
   H2O + UDP-D-glucose(2-) <=> 2 H(+) + UMP(2-) + alpha-D-glucose 1-phosphate(2-)  (intracellular)
   Genes: CDCO157_3396

72. (S)-dihydroorotate:fumarate oxidoreductase, EC 1.3.98.1
   orotate + succinate(2-) <=> (S)-dihydroorotate + fumarate(2-)  (intracellular)
   Genes: CDCO157_1003

73. (S)-dihydroorotate amidohydrolase, EC 3.5.2.3
   H2O + (S)-dihydroorotate <=> H(+) + N-carbamoyl-L-aspartate(2-)  (intracellular)
   Genes: CDCO157_1375

74. (S)-dihydroorotate:quinone oxidoreductase, EC 1.3.5.2
   orotate + a quinol <=> a quinone + (S)-dihydroorotate  (intracellular)
   Genes: CDCO157_1003

75. (S)-dihydroorotate:NAD+ oxidoreductase, EC 1.3.1.14, 1.3.3.2, 1.3.99.11
   H(+) + NADH(2-) + orotate <=> (S)-dihydroorotate + NAD(+)  (intracellular)
   Genes: CDCO157_1003

76. 5,6-Dihydrouracil amidohydrolase, EC 3.5.2.2
   H2O + 5,6-dihydrouracil <=> H(+) + N-carbamoyl-beta-alaninate  (intracellular)
   Genes: CDCO157_3499

77. ATP:CDP phosphotransferase, EC 2.7.4.3, 2.7.4.6
   H(+) + CDP + ATP <=> CTP(3-) + ADP  (intracellular)
   Genes: CDCO157_3147

78. ATP:CMP phosphotransferase, EC 2.7.4.14, 2.7.4.25, 2.7.4.3
   CDP + ADP <=> ATP + CMP  (intracellular)
   Genes: CDCO157_0969

79. 5,6-Dihydrothymine amidohydrolase, EC 3.5.2.2
   H2O + 5,6-dihydrothymine <=> H(+) + 3-ureido-isobutyrate  (intracellular)
   Genes: CDCO157_3499

80. ATP:pseudouridine 5'-phosphotransferase, EC 2.7.1.83
   H(+) + pseudouridine 5'-phosphate(2-) + ADP <=> ATP + pseudouridine  (intracellular)
   Genes: CDCO157_2821

81. 2',3'-Cyclic UMP 3'-nucleotidohydrolase, EC 3.1.4.16
   H2O + 2',3'-cyclic UMP <=> H(+) + 3'-UMP  (intracellular)
   Genes: CDCO157_4877

82. 2',3'-Cyclic CMP 3'-nucleotidohydrolase, EC 3.1.4.16
   H2O + 2',3'-cyclic CMP <=> H(+) + 3'-CMP  (intracellular)
   Genes: CDCO157_4877

83. (Z)-3-ureidoacrylate-peracid amidohydrolase, EC 3.5.1.-, 3.5.1.110
   H2O + (Z)-3-ureidoacrylate peracid <=> H(+) + (Z)-3-aminoperacrylic acid + carbamate  (intracellular)
   Genes: CDCO157_1202

84. R09982
   (Z)-3-aminoperacrylic acid <=> (Z)-3-aminoacrylate  (intracellular)
   Genes: CDCO157_1201

85. Ureidoacrylate amidohydrolase, EC 3.5.1.110
   H2O + (Z)-3-ureidoacrylate <=> H(+) + (Z)-3-aminoacrylate + carbamate  (intracellular)
   Genes: CDCO157_1202

Genes: CDCO157_2881, CDCO157_2882, CDCO157_3299, CDCO157_3300, CDCO157_0171, CDCO157_0969, CDCO157_0033, CDCO157_0034, CDCO157_4907, CDCO157_4908, CDCO157_1375, CDCO157_1003, CDCO157_4254, CDCO157_3786, CDCO157_3899, CDCO157_4262, CDCO157_4650, CDCO157_4651, CDCO157_3147, CDCO157_2652, CDCO157_3395, CDCO157_3126, CDCO157_2653, CDCO157_0521, CDCO157_2939, CDCO157_3358, CDCO157_5018, CDCO157_4499, CDCO157_3499, CDCO157_2798, CDCO157_0378, CDCO157_2817, CDCO157_0949, CDCO157_4901, CDCO157_0184, CDCO157_0210, CDCO157_0511, CDCO157_0665, CDCO157_1412, CDCO157_2387, CDCO157_4372, CDCO157_4525, CDCO157_4920, CDCO157_5016, CDCO157_4252, CDCO157_3581, CDCO157_1411, CDCO157_1669, CDCO157_5027, CDCO157_5025, CDCO157_3439, CDCO157_2821, CDCO157_1773, CDCO157_3396, CDCO157_4877, CDCO157_1198, CDCO157_1203, CDCO157_1202, CDCO157_1989, CDCO157_1199, CDCO157_1201, CDCO157_1200, CDCO157_2820

Subsystem: Pyrimidine metabolism